# Carbon metabolism - Acidithiobacillus ferruginosus
KEGG pathway afer01200
Organism: Acidithiobacillus ferruginosus (Prokaryotes > Bacteria > other Pseudomonadota > Acidithiobacillus)
Derived from the reference map by orthology, which does not show that the pathway is active here.
Only part of this genome's gene assignments is listed here.
Class: Pathway map

[Pentose phosphate pathway, non-oxidative phase, fructose-6P => ribose-5P (module M00007, complete in this genome)]
(1) D-Fructose 6-phosphate + D-Glyceraldehyde 3-phosphate <=> D-Erythrose 4-phosphate + D-Xylulose 5-phosphate (R01067, EC 2.2.1.1). Catalysed by transketolase: tkt (HF292_014585).
(2) D-Erythrose 4-phosphate + D-Fructose 6-phosphate <=> Sedoheptulose 7-phosphate + D-Glyceraldehyde 3-phosphate. Reaction R08575.
(3) Sedoheptulose 7-phosphate + D-Glyceraldehyde 3-phosphate <=> D-Ribose 5-phosphate + D-Xylulose 5-phosphate (R01641, EC 2.2.1.1). Catalysed by transketolase: tkt.
(4) D-Xylulose 5-phosphate <=> D-Ribulose 5-phosphate. Reaction R01529.
(5) D-Ribulose 5-phosphate <=> D-Ribose 5-phosphate. D-Ribose 5-phosphate <=> D-Ribulose 5-phosphate (R01056, EC 5.3.1.6). Catalysed by ribose 5-phosphate isomerase A: rpiA (HF292_004100).

[Pentose phosphate pathway (Pentose phosphate cycle) (module M00004, partly present)]
(1) beta-D-Glucose 6-phosphate => D-Glucono-1,5-lactone 6-phosphate. beta-D-Glucose 6-phosphate + NADP+ <=> D-Glucono-1,5-lactone 6-phosphate + NADPH + H+ (R02736, EC 1.1.1.363, 1.1.1.49). Catalysed by glucose-6-phosphate 1-dehydrogenase: zwf (HF292_008265). Alternatively: beta-D-Glucose 6-phosphate + NAD+ <=> D-Glucono-1,5-lactone 6-phosphate + NADH + H+ (R10907, EC 1.1.1.363). Catalysed by glucose-6-phosphate 1-dehydrogenase: zwf.
(2) D-Glucono-1,5-lactone 6-phosphate => 6-Phospho-D-gluconate. Reaction R02035.
(3) 6-Phospho-D-gluconate => D-Ribulose 5-phosphate. 6-Phospho-D-gluconate + NADP+ <=> D-Ribulose 5-phosphate + CO2 + NADPH + H+ (R01528, EC 1.1.1.44). Catalysed by 6-phosphogluconate dehydrogenase: gnd (HF292_008260). Alternatively: 6-Phospho-D-gluconate + NAD+ <=> D-Ribulose 5-phosphate + CO2 + NADH + H+ (R10221, EC 1.1.1.343). Catalysed by 6-phosphogluconate dehydrogenase: gnd.
(4) D-Ribulose 5-phosphate <=> D-Xylulose 5-phosphate. Reaction R01529.
(5) From the product of step 3: D-Ribulose 5-phosphate <=> D-Ribose 5-phosphate. Reaction R01056 (rpiA), as in step 5 of module M00007.
(6) D-Ribose 5-phosphate + D-Xylulose 5-phosphate <=> Sedoheptulose 7-phosphate + D-Glyceraldehyde 3-phosphate. Reaction R01641 (tkt), as in step 3 of module M00007.
(7) Sedoheptulose 7-phosphate + D-Glyceraldehyde 3-phosphate <=> D-Erythrose 4-phosphate + D-Fructose 6-phosphate. Reaction R08575.
(8) D-Erythrose 4-phosphate + D-Xylulose 5-phosphate <=> D-Fructose 6-phosphate + D-Glyceraldehyde 3-phosphate. Reaction R01067 (tkt), as in step 1 of module M00007.
(9) D-Fructose 6-phosphate <=> alpha-D-Glucose 6-phosphate. Reaction R13199.
(10) alpha-D-Glucose 6-phosphate => beta-D-Glucose 6-phosphate. Reaction R02739.

[Serine biosynthesis, glycerate-3P => serine (module M00020, partly present)]
(1) 3-Phospho-D-glycerate => 3-Phosphonooxypyruvate. Reaction R01513.
(2) 3-Phosphonooxypyruvate => O-Phospho-L-serine. O-Phospho-L-serine + 2-Oxoglutarate <=> 3-Phosphonooxypyruvate + L-Glutamate (R04173, EC 2.6.1.52). Catalysed by phosphoserine aminotransferase: serC (HF292_005760).
(3) O-Phospho-L-serine => L-Serine. O-Phospho-L-serine + H2O <=> L-Serine + Orthophosphate (R00582, EC 3.1.3.3). Catalysed by phosphoserine phosphatase: serB (HF292_002575).

[Further reactions]
* Acetyl-CoA => Malonyl-CoA. ATP + Acetyl-CoA + HCO3- <=> ADP + Orthophosphate + Malonyl-CoA (R00742, EC 6.4.1.2). Catalysed by acetyl-CoA carboxylase, biotin carboxylase subunit: accC (HF292_001725); acetyl-CoA carboxylase carboxyl transferase subunit beta: accD (HF292_008435).
* Fumarate <=> (S)-Malate. (S)-Malate <=> Fumarate + H2O (R01082, EC 4.2.1.2). Catalysed by fumarate hydratase, class II: fumC (HF292_011855).
* Phosphoenolpyruvate => Oxaloacetate. Orthophosphate + Oxaloacetate <=> H2O + Phosphoenolpyruvate + CO2 (R00345, EC 4.1.1.31). Catalysed by phosphoenolpyruvate carboxylase: ppc (HF292_007580).
* Succinate <=> Succinyl-CoA. ATP + Succinate + CoA <=> ADP + Orthophosphate + Succinyl-CoA (R00405, EC 6.2.1.5). Catalysed by succinyl-CoA synthetase alpha subunit: sucD (HF292_002875); succinyl-CoA synthetase beta subunit: sucC (HF292_002865).
* 3-Phospho-D-glyceroyl phosphate <=> D-Glyceraldehyde 3-phosphate. D-Glyceraldehyde 3-phosphate + Orthophosphate + NAD+ <=> 3-Phospho-D-glyceroyl phosphate + NADH + H+ (R01061, EC 1.2.1.12). Catalysed by glyceraldehyde 3-phosphate dehydrogenase (phosphorylating): gap (HF292_014580).
* D-Glyceraldehyde 3-phosphate <=> Glycerone phosphate (R01015, EC 5.3.1.1). Catalysed by triosephosphate isomerase (TIM): tpiA (HF292_011700).
* D-Fructose 1,6-bisphosphate => D-Fructose 6-phosphate. D-Fructose 1,6-bisphosphate + H2O <=> D-Fructose 6-phosphate + Orthophosphate (R00762, EC 3.1.3.11). Catalysed by fructose-1,6-bisphosphatase II: glpX (HF292_014590).
* 2-Oxoglutarate <=> Isocitrate. Isocitrate + NADP+ <=> 2-Oxoglutarate + CO2 + NADPH + H+ (R00267, EC 1.1.1.42). Catalysed by isocitrate dehydrogenase: icd (HF292_002860).
* Glycine => Ammonia. Glycine + Tetrahydrofolate + NAD+ <=> 5,10-Methylenetetrahydrofolate + Ammonia + CO2 + NADH + H+ (R01221, EC 1.4.1.27). Catalysed by glycine cleavage system T protein (aminomethyltransferase): gcvT (HF292_006220).
* Acetate => Acetyl-CoA. ATP + Acetate + CoA <=> AMP + Diphosphate + Acetyl-CoA (R00235, EC 6.2.1.1). Catalysed by acetyl-CoA synthetase: acs (HF292_008070).
* 10-Formyltetrahydrofolate => 5,10-Methenyltetrahydrofolate. 5,10-Methenyltetrahydrofolate + H2O <=> 10-Formyltetrahydrofolate + H+ (R01655, EC 3.5.4.9). Catalysed by methylenetetrahydrofolate dehydrogenase (NADP+) / methenyltetrahydrofolate cyclohydrolase: folD (HF292_007550).
* 5,10-Methenyltetrahydrofolate => 5,10-Methylenetetrahydrofolate. 5,10-Methylenetetrahydrofolate + NADP+ <=> 5,10-Methenyltetrahydrofolate + NADPH (R01220, EC 1.5.1.5). Catalysed by methylenetetrahydrofolate dehydrogenase (NADP+) / methenyltetrahydrofolate cyclohydrolase: folD.
* [Protein]-S8-aminomethyldihydrolipoyllysine + Tetrahydrofolate <=> Dihydrolipoylprotein + 5,10-Methylenetetrahydrofolate + Ammonia (R04125, EC 2.1.2.10). Catalysed by glycine cleavage system T protein (aminomethyltransferase): gcvT.
* L-Serine => O-Acetyl-L-serine. L-Serine + Acetyl-CoA <=> O-Acetyl-L-serine + CoA (R00586, EC 2.3.1.30). Catalysed by serine O-acetyltransferase: cysE (HF292_004330), cysE (HF292_006790).
* L-Serine => Ammonia + Pyruvate. L-Serine <=> Pyruvate + Ammonia (R00220, EC 4.3.1.19). Catalysed by threonine dehydratase: ilvA (HF292_004575).

[Modules complete in this genome]
* Citrate cycle, first carbon oxidation, oxaloacetate => 2-oxoglutarate (M00010)
* Pentose phosphate pathway, non-oxidative phase, fructose-6P => ribose-5P (M00007)
